One subsystem of cmtKEGGModel (sysbiomics/Cordyceps_militaris-GEM), a genome-scale metabolic model of an organism or community that the file does not name: 7 reactions and 13 genes.

1. 3'-phospho-5'-adenylyl sulfate 3'-phosphohydrolase, EC 3.1.3.7
   H2O + 3'-Phosphoadenylyl sulfate <=> Orthophosphate + Adenylyl sulfate  (system)
   Genes: (CCM_02127) or (CCM_03264) or (CCM_04056)

2. hydrogen-sulfide:NADP+ oxidoreductase, EC 1.8.1.2
   3 H2O + 3 NADP+ + Hydrogen sulfide <=> 3 NADPH + 3 H+ + Sulfite  (system)
   Genes: (CCM_00446) or (CCM_04512) or (CCM_06765)

3. Sulfite:oxygen oxidoreductase, EC 1.8.3.1
   H2O + Oxygen + Sulfite <=> Hydrogen peroxide + Sulfate  (system)
   Genes: CCM_06046

4. thiosulfate:cyanide sulfurtranserase, EC 2.8.1.1
   Cyanide ion + Thiosulfate <=> Sulfite + Thiocyanate  (system)
   Genes: (CCM_04151) or (CCM_05523)

5. adenosine 3',5'-bisphosphate,sulfite:oxidized-thioredoxin oxidoreductase (3'-phosphoadenosine-5'-phosphosulfate -forming), EC 1.8.4.8
   3'-Phosphoadenylyl sulfate + Thioredoxin <=> Adenosine 3',5'-bisphosphate + Sulfite + Thioredoxin disulfide  (system)
   Genes: CCM_00956

6. alkanesulfonate, reduced-FMN:oxygen oxidoreductase, EC 1.14.14.5
   Oxygen + Reduced FMN + Alkanesulfonate => H2O + FMN + Sulfite + Aldehyde  (system)
   Genes: (CCM_04354) or (CCM_06907) or (CCM_08318)

7. methanesulfonate,FMNH2:oxygen oxidoreductase, EC 1.14.14.34, 1.14.14.5
   Oxygen + Reduced FMN + Methanesulfonic acid => H2O + FMN + Formaldehyde + Sulfite  (system)
   Genes: (CCM_04354) or (CCM_06907) or (CCM_08318)

Subsystem: Sulfur metabolism